C_beijerinckii_13821 (DriesClose/Validation-PaRMMoSaHN): cyanide detoxification I
Organism: an organism or community that the file does not name
3 reactions and 1 gene.

1. Cysteine hydrogen-sulfide-lyase (adding HCN), EC 4.4.1.9
   HCN + Cysteine <-> H+ + H2S + L-3-Cyanoalanine  (cytosol)
   Genes: EGBHEG_09460

2. L-cysteine hydrogen-sulfide-lyase (adding HCN), EC 4.4.1.9
   L-Cysteine + HCN -> H+ + H2S + L-3-Cyanoalanine  (cytosol)
   Genes: EGBHEG_09460

3. Cysteine hydrogen-sulfide-lyase (adding HCN), EC 4.4.1.9
   HCN + D-Cysteine -> H+ + H2S + L-3-Cyanoalanine  (cytosol)
   Genes: EGBHEG_09460